Gut microbiome atlas model msp_0008: Reactions with no subsystem (part 3 of 4)
Organism: Bacteroides intestinalis (metagenomic species pangenome msp_0008)
694 reactions.

342. Pyrimidine-5'-nucleotide phosphoribo(deoxyribo)hydrolase (rxn01562), EC 3.2.2.10
   H2O + Pyrimidine 5'-nucleotide -> 3 H+ + ribose-5-phosphate + Pyrimidine  (cytosol)

343. Pyrimidine-nucleoside:orthophosphate alpha-D-ribosyltransferase (rxn01650), EC 2.4.2.2
   Phosphate + N-D-Ribosylpyrimidine <-> Pyrimidine + Ribose 1-phosphate  (cytosol)

344. Purine nucleoside:orthophosphate ribosyltransferase (rxn01684), EC 2.4.2.1
   Phosphate + H+ + Nebularine <-> Purine + Ribose 1-phosphate  (cytosol)

345. Pregnenolone:NADP+ 3-oxidoreductase (rxn01587), EC 1.1.1.145, 5.3.3.1
   NADP + Pregnenolone <-> NADPH + H+ + Progesterone  (cytosol)

346. ATP:streptomycin 3''-adenylyltransferase (rxn01594), EC 2.7.7.47
   ATP + Streptomycin -> PPi + 3''-Adenylylstreptomycin  (cytosol)

347. Shikimate:NADP+ 5-oxidoreductase (rxn01741), EC 1.1.1.25
   NADPH + H+ + 5-Dehydroshikimate -> NADP + Shikimate  (cytosol)

348. Citramalyl-CoA hydro-lyase (rxn01804), EC 4.2.1.56
   Citramalyl-CoA <-> H2O + Itaconyl-CoA  (cytosol)

349. Testosterone delta5-delat4-isomerase (rxn01810), EC 1.1.1.145, 5.3.3.1
   NADPH + H+ + Testosterone <-> NADP + Androstenediol  (cytosol)

350. L-Arabinono-1,5-lactone lactonohydrolase (rxn01829), EC 3.1.1.17
   H2O + L-Arabinono-1,5-lactone -> H+ + L-Arabinonate  (cytosol)

351. Lactaldehyde:NAD+ 1-oxidoreductase (rxn01835), EC 1.1.1.21
   NADH + H+ + 2-Oxopropanal -> NAD + Lactaldehyde  (cytosol)

352. Propane-1,2-diol:NAD+ 1-oxidoreductase (rxn01879), EC 1.1.1.21
   NADPH + H+ + Lactaldehyde -> NADP + 1,2-Propanediol  (cytosol)

353. 5alpha-cholestan-3-one:NADP+ delta7-oxidoreductase (rxn01901), EC 1.3.1.22
   NADPH + H+ + Cholestenone -> NADP + 5alpha-Cholestan-3-one  (cytosol)

354. 3-Oxo-delta5-steroid delta5-delat4-isomerase (rxn01914), EC 5.3.3.1
   3-Oxo-delta5-steroid <-> 3-Oxo-delta4-steroid  (cytosol)

355. Hydorogen-peroxide:hydrogen-peroxide oxidoreductase (rxn01932), EC 1.11.1.6
   3 O2 + 2 3-Hydroxyanthranilate -> 3 H2O2 + Cinnavalininate  (cytosol)

356. 2-Acyl-sn-glycero-3-phosphocholine acylhydrolase (rxn01982), EC 3.1.1.5
   H2O + 3-Lysolecithin -> Carboxylic acid + H+ + Glycerophosphocholine  (cytosol)

357. (R)-10-Hydroxystearate 10-hydro-lyase (rxn02023), EC 4.2.1.53
   H2O + Oleate -> (R)-10-Hydroxystearate  (cytosol)

358. Cortisol delta5-delat4-isomerase (rxn02040), EC 1.1.1.145, 5.3.3.1
   NADPH + H+ + Cortisol <-> NADP + 11beta,17alpha,21-Trihydroxypregnenolone  (cytosol)

359. D-O-Phosphoserine phosphohydrolase (rxn02046), EC 3.1.3.3
   H2O + D-O-Phosphoserine -> Phosphate + H+ + D-Serine  (cytosol)

360. 2-Propyn-1-al:NAD+ oxidoreductase (rxn02106), EC 1.2.1.3
   H2O + NAD + 2-Propyn-1-al -> NADH + 2 H+ + Propynoate  (cytosol)

361. dTDPglucose 4-epimerase (rxn02138), EC 5.1.3.2
   dTDPglucose <-> dTDP-galactose  (cytosol)

362. 2-Acetolactate methylmutase (rxn02187), EC 5.4.99.3, 1.1.1.86
   2-Oxo-3-hydroxyisovalerate -> ALCTT  (cytosol)

363. 2-Acetolactate carboxy-lyase (rxn02113), EC 4.1.1.5
   H+ + ALCTT <-> CO2 + ACTN  (cytosol)

364. 3'-Ribonucleotide phosphohydrolase (rxn02195), EC 3.1.3.6
   H2O + 3'-Ribonucleotide -> Phosphate + H+ + Ribonucleoside  (cytosol)

365. 3beta-Hydroxy-delta5-steroid:NAD+ 3-oxidoreductase (rxn02272), EC 1.1.1.145
   NADH + H+ + 3-Oxo-delta5-steroid -> NAD + 3beta-Hydroxy-delta5-steroid  (cytosol)

366. 3',5'-Cyclic-nucleotide 5'-nucleotidohydrolase (rxn02334), EC 3.1.4.17
   H2O + 3',5'-Cyclic nucleotide -> Nucleoside 5'-phosphate  (cytosol)

367. 17alpha-Hydroxypregnenolone:NADP+ 3-oxidoreductase (rxn02386), EC 1.1.1.145, 5.3.3.1
   NADP + 17alpha-Hydroxypregnenolone <-> NADPH + H+ + 17alpha-Hydroxyprogesterone  (cytosol)

368. 1-Palmitoylglycerol-3-phosphate:NADP+ oxidoreductase (rxn02410), EC 1.1.1.101
   NADPH + H+ + Palmitoylglycerone phosphate -> NADP + 1-Palmitoylglycerol 3-phosphate  (cytosol)

369. Nucleoside-2',3'-cyclic-phosphate 3'-nucleotidohydrolase (rxn02454), EC 3.1.4.16
   H2O + 2',3'-Cyclic nucleotide -> Nucleoside 3'-phosphate  (cytosol)

370. Hydrogen selenide:NADP+ oxidoreductase (rxn02570), EC 1.8.1.2
   4 NADPH + 2 H+ + Selenite -> 3 H2O + 4 NADP + Selenide  (cytosol)

371. Galactosylglycerol galactohydrolase (rxn02581), EC 3.2.1.23
   H2O + Galactosylglycerol -> Glycerol + Galactose  (cytosol)

372. (S,S)-Butane-2,3-diol:NAD+ oxidoreductase (rxn02632), EC 1.1.1.76
   NAD + (S,S)-2,3-Butanediol <-> NADH + H+ + (S)-Acetoin  (cytosol)

373. Digalactosylceramide galactohydrolase (rxn02822), EC 3.2.1.22
   H2O + Digalactosylceramide -> Galactose + Cerebroside  (cytosol)

374. L-Glutaminyl-peptide gamma-gluramyltransferase (cyclizing) (rxn02849), EC 2.3.2.5
   H+ + L-Glutaminyl-peptide -> NH3 + 5-Oxoprolyl-peptide  (cytosol)

375. N-Acetylmuramoyl-Ala amidohydrolase (rxn02875), EC 3.5.1.28
   H2O + N-Acetylmuramoyl-Ala <-> L-Alanine + N-Acetyl-D-muramoate  (cytosol)

376. N-Acetylmuramoyl-Ala amidohydrolase (rxn14346), EC 3.5.1.28
   H2O + N-Acetylmuramoyl-Ala <-> L-Alanine + N-Acetylmuramate  (cytosol)

377. 21-Hydroxypregnenolone:NADP+ 3-oxidoreductase (rxn02906), EC 1.1.1.145, 5.3.3.1
   NADP + 21-Hydroxypregnenolone <-> NADPH + H+ + DOC  (cytosol)

378. Trihexosylceramide N-acetylhexosaminohydrolase (rxn02922), EC 3.2.1.52
   H2O + Globoside -> N-Acetyl-D-chondrosamine + Trihexosylceramide  (cytosol)

379. 3-Phospho-D-erythronate hydro-lyase (rxn02936), EC 4.2.1.11
   3-Phospho-D-erythronate <-> H2O + Phosphoenol-4-deoxy-3-tetrulosonate  (cytosol)

380. (S)-4-Amino-5-oxopentanoate:NADP+ 5-oxidoreductase (rxn02990), EC 1.2.1.41
   NADP + Phosphate + L-Glutamate1-semialdehyde <-> NADPH + L-Glutamyl 1-phosphate  (cytosol)

381. Androstan-3alpha,17beta-diol:NAD+ oxidoreductase (rxn03008), EC 1.1.1.53
   NADH + H+ + Androstanolone -> NAD + Androstan-3alpha,17beta-diol  (cytosol)

382. Glycoprotein-N-acetyl-D-glucosaminyl-phospho-D-mannose (rxn03036), EC 3.1.4.45
   H2O + Glycoprotein N-acetyl-D-glucosaminyl-phospho-D-mannose -> N-Acetyl-D-glucosamine + Glycoprotein phospho-D-mannose  (cytosol)

383. beta-D-Galactopyranosyl-(13)-N-acetyl-D-hexosamine:phosphate (rxn03634), EC 2.4.1.211
   Phosphate + H+ + Lacto-N-biose <-> N-Acetyl-D-glucosamine + D-Galactose 1-phosphate  (cytosol)

384. ATP:N-acetyl-D-glucosamine 1-phosphotransferase (rxn13990), EC 2.7.1.162
   ATP + N-Acetyl-D-glucosamine <-> ADP + N-Acetyl-D-glucosamine1-phosphate  (cytosol)

385. N-acetyl-D-glucosamine 1-phosphatase (periplasm) (rxn08038), EC 3.1.3.10
   H2O + N-Acetyl-D-glucosamine1-phosphate -> Phosphate + H+ + N-Acetyl-D-glucosamine  (cytosol)

386. D-galactose 1-phosphatase (rxn08571), EC 3.1.3.10
   H2O + D-Galactose 1-phosphate -> Phosphate + H+ + Galactose  (cytosol)

387. 1-(1-Alkenyl)-sn-glycero-3-phosphocholine acylhydrolase (rxn03102), EC 3.1.1.5
   H2O + 1-Alkenylglycerophosphocholine -> H+ + Glycerophosphocholine + Alkenate  (cytosol)

388. UDPgalactose:beta-D-galactosyl-1,4-N-acetyl-D-glucosamine (rxn03123), EC 2.4.1.87
   UDP-galactose + N-Acetyllactosamine <-> UDP + alpha-D-Galactosyl-1,3-beta-D-galactosyl-1,4-N-acetyl-D-glucosamine  (cytosol)

389. rxn03129, EC 1.3.99.-
   FADH2 + 3alpha,7alpha-Dihydroxy-5beta-cholest-24-enoyl-CoA -> FAD + 3alpha,7alpha-Dihydroxy-5beta-cholestanoyl-CoA  (cytosol)

390. rxn03148, EC 1.3.99.-
   FADH2 + 3alpha,7alpha,12alpha-Trihydroxy-5beta-cholest-24-enoyl-CoA -> FAD + 3alpha,7alpha,12alpha-Trihydroxy-5beta-cholestanoyl-CoA  (cytosol)

391. UDPgalactose:beta-D-galactosyl-beta-1,4-N-acetyl-D-glucosaminyl- (rxn03158), EC 2.4.1.87
   UDP-galactose + beta-D-Galactosyl-beta-1,4-N-acetyl-D-glucosaminylglycopeptide <-> UDP + alpha-D-Galactosyl-1,3-D-galactosylbeta-1,4-N-acetyglucosaminyl- glycopeptide  (cytosol)

392. 16alpha-Hydroxyandrost-4-ene-3,17-dione delta5-delat4-isomerase (rxn03199), EC 1.1.1.145, 5.3.3.1
   NADPH + H+ + 4-Androsten-16alpha-ol-3,17-dione <-> NADP + 16alpha-Hydroxydehydroepiandrosterone  (cytosol)

393. 11beta-Hydroxyandrost-4-ene-3,17-dione:NADP+ 11-oxidoreductase (rxn03255), EC 1.1.1.146
   NADH + H+ + Adrenosterone -> NAD + 4-Androsten-11beta-ol-3,17-dione  (cytosol)

394. ATP:L-methione S-adenosyltransferase (rxn03264), EC 2.5.1.6
   H2O + ATP + Selenomethionine <-> Phosphate + PPi + Se-Adenosylselenomethionine  (cytosol)

395. dTDP-6-deoxy-L-mannose:NADP+ 4-oxidoreductase (rxn03269), EC 1.1.1.133
   NADPH + H+ + GDP-4-oxo-L-rhamnose -> NADP + GDP-L-rhamnose  (cytosol)

396. rxn03282, EC 1.1.1.1
   NAD + 5beta-Cholestane-3alpha,7alpha,26-triol <-> NADH + H+ + 3alpha,7alpha-Dihydroxy-5beta-cholestan-26-al  (cytosol)

397. 3alpha,7alpha-Dihydroxy-5beta-cholestan-26-al:NAD+ oxidoreductase (rxn03106), EC 1.2.1.3
   H2O + NAD + 3alpha,7alpha-Dihydroxy-5beta-cholestan-26-al -> NADH + 2 H+ + 3alpha,7alpha-Dihydroxy-5beta-cholestanate  (cytosol)

398. Propanoyl-CoA:acetyl-CoA C-acyltransferase (rxn03288), EC 2.3.1.16
   CoA + 3alpha,7alpha-Dihydroxy-5beta-24-oxocholestanoyl-CoA -> Propionyl-CoA + Chenodeoxyglycocholoyl-CoA  (cytosol)

399. Tetrahydrocorticosterone:NADP+ 11-oxidoreductase (rxn03309), EC 1.1.1.146
   NADH + H+ + 5beta-Pregnane-3alpha,21-diol-11,20-dione -> NAD + Tetrahydrocorticosterone  (cytosol)

400. 11-Deoxycortisol delta5-delat4-isomerase (rxn03319), EC 1.1.1.145, 5.3.3.1
   NADPH + H+ + Cortodoxone <-> NADP + 17alpha,21-Dihydroxypregnenolone  (cytosol)

401. ATP:adenylylsulfate 3'-phosphotransferase (rxn03372), EC 2.7.1.25
   ATP + Adenylylselenate <-> ADP + H+ + 3'-Phosphoadenylylselenate  (cytosol)

402. Se-Adenosylselenohomocysteine hydrolase (rxn03378), EC 3.3.1.1
   H2O + Se-Adenosylselenohomocysteine <-> Adenosine + Selenohomocysteine  (cytosol)

403. Bilirubin beta-diglucuronide glucuronosohydrolase (rxn03387), EC 3.2.1.31
   2 H2O + 4 H+ + Bilirubin-bisglucuronoside -> 2 Glucuronate + D-Urobilinogen  (cytosol)

404. Undecaprenyl-diphospho-N-acetylmuramoyl-(N-acetylglucosamine)- (rxn03409), EC 6.3.1.2
   ATP + NH3 + Undecaprenyl-diphospho-N-acetylmuramoyl--N-acetylglucosamine-L-ala-D-glu-meso-2-6-diaminopimeloyl-D-ala-D-ala -> ADP + Phosphate + H+ + Undecaprenyl-diphospho-N-acetylmuramoyl-(N-acetylglucosamine)-L-alanyl-D-glutaminyl-meso-2,6-diaminopimeloyl-D-alanyl-D-alanine  (cytosol)

405. Gal-beta1->3GalNAc-beta1->4Gal-beta1->4Glc-beta1->1'Cer (rxn03462), EC 3.2.1.23
   H2O + GA1 -> Galactose + GA2  (cytosol)

406. beta-D-Galactosyl-1,4-beta-D-glucosylceramide (rxn02495), EC 3.2.1.52
   H2O + GA2 -> N-Acetyl-D-chondrosamine + LacCer  (cytosol)

407. Acylneuraminyl hydrolase (rxn03465), EC 3.2.1.18
   H2O + GQ1 -> Neu5Ac + GT1b  (cytosol)

408. rxn03467, EC 3.2.1.18
   H2O + GT1b -> Neu5Ac + GD1b  (cytosol)

409. rxn03548, EC 1.1.1.1
   trans-3-Chloro-2-propene-1-ol -> 2 H+ + 3-Chloroallyl aldehyde  (cytosol)

410. ADPglucose:sn-glycerol-3-phosphate 2-beta-D-glucosyltransferase (rxn03553), EC 1.2.1.3
   H2O + 3-Chloroallyl aldehyde -> 3 H+ + cis-3-Chloroacrylic acid  (cytosol)

411. rxn03549, EC 1.1.1.1
   cis-3-Chloro-2-propene-1-ol -> 2 H+ + 3-Chloroallyl aldehyde  (cytosol)

412. 2-Hydroxy-5-methyl-cis,cis-muconic semialdehyde formylhydrolase (rxn03608), EC 3.7.1.9
   H2O + 2-Hydroxy-5-methyl-cis,cis-muconic semialdehyde -> Formate + H+ + 2-Oxohex-trans-4-enoate  (cytosol)

413. Formyl-L-methionyl peptide amidohydrolase (rxn06947), EC 3.5.1.88
   H2O + Formyl-L-methionyl peptide <-> Formate + H+ + Methionyl peptide  (cytosol)

414. trans-hexaprenyltranstransferase (rxn03891), EC 2.5.1.30
   Isopentenyldiphosphate + all-trans-Hexaprenyl diphosphate -> PPi + all-trans-Heptaprenyl diphosphate  (cytosol)

415. rxn12008, EC 2.5.1.-
   Isopentenyldiphosphate + all-trans-Heptaprenyl diphosphate -> PPi + Farnesylfarnesylgeraniol  (cytosol)

416. (E)-octaprenyl-diphosphate:isopentenyl-diphosphate (rxn05028), EC 2.5.1.11
   Isopentenyldiphosphate + Farnesylfarnesylgeraniol -> PPi + Solanesyl diphosphate  (cytosol)

417. (E)-nonaprenyl-diphosphate:isopentenyl-diphosphatenonaprenyltranstransferase (rxn14012), EC 2.5.1.-
   Isopentenyldiphosphate + Solanesyl diphosphate -> PPi + all trans Decaprenyl diphosphate  (cytosol)

418. di-trans,poly-cis-decaprenyl-diphosphate:isopentenyl-diphosphate (rxn05030), EC 2.5.1.31
   Isopentenyldiphosphate + all trans Decaprenyl diphosphate -> PPi + Bactoprenyl diphosphate  (cytosol)

419. murein polymerizing transglycosylase 2 (three linked units) (rxn08958)
   Undecaprenyl-diphospho-N-acetylmuramoyl--N-acetylglucosamine-L-ala-D-glu-meso-2-6-diaminopimeloyl-D-ala-D-ala + two linked disacharide pentapeptide murein units (uncrosslinked, middle of chain) <-> Bactoprenyl diphosphate + three linked disacharide pentapeptide murein units (uncrosslinked, middle of chain)  (cytosol)

420. murein crosslinking transpeptidase 1A:(A2pm->D-ala) (periplasm) (rxn08889)
   three linked disacharide pentapeptide murein units (uncrosslinked, middle of chain) <-> 2 D-Alanine + three disacharide linked murein units (pentapeptide crosslinked tetrapeptide (A2pm->D-ala) tetrapeptide corsslinked tetrapeptide (A2pm->D-ala)) (middle of chain)  (cytosol)

421. D-alanine:oxygen oxidoreductase (deaminating) (rxn04092), EC 1.4.3.3, 1.4.3.19
   H2O + O2 + D-Alanine -> NH3 + Pyruvate + H2O2  (cytosol)

422. murein D,D-carboxypeptidase (murein5px4p) (periplasm) (rxn08890), EC 3.4.16.4
   H2O + two disacharide linked murein units, pentapeptide crosslinked tetrapeptide (A2pm->D-ala) (middle of chain) <-> D-Alanine + two disacharide linked murein units, tetrapeptide corsslinked tetrapeptide (A2pm->D-ala) (middle of chain)  (cytosol)

423. murein D,D-carboxypeptidase (murein5px4px4p) (periplasm) (rxn08891), EC 3.4.16.4
   H2O + three disacharide linked murein units (pentapeptide crosslinked tetrapeptide (A2pm->D-ala) tetrapeptide corsslinked tetrapeptide (A2pm->D-ala)) (middle of chain) <-> D-Alanine + three disacharide linked murein units (tetrapeptide crosslinked tetrapeptide (A2pm->D-ala) & tetrapeptide corsslinked tetrapeptide (A2pm->D-ala)) (middle of chain)  (cytosol)

424. murein D,D-carboxypeptidase (murein5p5p) (periplasm) (rxn08892), EC 3.4.16.4
   H2O + two linked disacharide pentapeptide murein units (uncrosslinked, middle of chain) <-> D-Alanine + two linked disacharide pentapeptide and tetrapeptide murein units (uncrosslinked, middle of chain)  (cytosol)

425. murein D,D-carboxypeptidase (murein5p4p) (periplasm) (rxn08893), EC 3.4.16.4
   H2O + two linked disacharide pentapeptide and tetrapeptide murein units (uncrosslinked, middle of chain) <-> D-Alanine + two linked disacharide tetrapeptide murein units (uncrosslinked, middle of chain)  (cytosol)

426. murein D,D-carboxypeptidase (murein5p3p) (periplasm) (rxn08894), EC 3.4.16.4
   H2O + two linked disacharide pentapeptide and tripeptide murein units (uncrosslinked, middle of chain) <-> D-Alanine + two linked disacharide tetrapeptide and tripeptide murein units (uncrosslinked, middle of chain)  (cytosol)

427. murein L,D-carboxypeptidase (murein4p4p) (periplasm) (rxn08927), EC 3.4.17.13
   H2O + two linked disacharide tetrapeptide murein units (uncrosslinked, middle of chain) <-> D-Alanine + two linked disacharide tetrapeptide and tripeptide murein units (uncrosslinked, middle of chain)  (cytosol)

428. murein L,D-carboxypeptidase (murein4p3p) (periplasm) (rxn08929), EC 3.4.17.13
   H2O + two linked disacharide tetrapeptide and tripeptide murein units (uncrosslinked, middle of chain) <-> D-Alanine + two linked disacharide tripeptide murein units (uncrosslinked, middle of chain)  (cytosol)

429. D-alanine-poly(phosphoribitol) ligase (rxn10191), EC 6.1.1.13
   45 ATP + 45 D-Alanine + Prenol-45n teichoic acid -> 45 PPi + 45 AMP + Prenol-45n teichoic acid-alanine substituted  (cytosol)

430. murein D,D-endopeptidase (murein5px4p) (periplasm) (rxn08897)
   H2O + two disacharide linked murein units, pentapeptide crosslinked tetrapeptide (A2pm->D-ala) (middle of chain) <-> two linked disacharide pentapeptide and tetrapeptide murein units (uncrosslinked, middle of chain)  (cytosol)

431. ATP:5-dehydro-2-deoxy-D-gluconate 6-phosphotransferase (rxn03932), EC 2.7.1.92
   ATP + DKH <-> ADP + DKHP  (cytosol)

432. S-adenosyl-L-methionine:(E)-prop-1-ene-1,2,3-tricarboxylate (rxn04016), EC 2.1.1.144
   S-Adenosyl-L-methionine + trans-Aconitate -> S-Adenosyl-homocysteine + (E)-3-(Methoxycarbonyl)pent-2-enedioate  (cytosol)

433. sarcosine:oxygen oxidoreductase (deaminating) (rxn04093), EC 1.4.3.19
   H2O + O2 + Sarcosine -> H2O2 + Glyoxalate + Methanamine  (cytosol)

434. N-ethylglycine:oxygen oxidoreductase (deaminating) (rxn04094), EC 1.4.3.19
   H2O + O2 + N-Ethylglycine -> H2O2 + Glyoxalate + Ethylamine  (cytosol)

435. L-serine:NADP+ 3-oxidoreductase (rxn04137), EC 1.1.1.276
   NADPH + H+ + 2-Aminomalonate semialdehyde -> NADP + L-Serine  (cytosol)

436. 2,3-Dihydroxybenzoate:L-serine ligase (rxn01097), EC 6.3.2.14
   ATP + L-Serine + 2,3-Dihydroxybenzoate -> ADP + Phosphate + H+ + 2,3-Dihydroxy-N-benzoyl-L-serine  (cytosol)

437. 2,3-Dihydroxybenzoate:L-serine ligase (rxn01098), EC 6.3.2.14
   ATP + L-Serine + 2,3-Dihydroxybenzoate -> PPi + AMP + 2,3-Dihydroxy-N-benzoyl-L-serine  (cytosol)

438. Phosphatidylserine syntase (Ecoli) (rxn10111), EC 2.7.8.8
   L-Serine + CDP-diacylglycerol -> CMP + phosphatidylserine (Ecoli)  (cytosol)

439. Phosphatidylserine decarboxylase (Ecoli) (rxn10110), EC 4.1.1.65
   H+ + phosphatidylserine (Ecoli) -> CO2 + Phosphatidylethanolamine (Ecoli)  (cytosol)

440. rxn04866, EC 1.1.1.271
   NADPH + H+ + GDP-4-keto-6-L-deoxygalactose -> NADP + GDP-L-fucose  (cytosol)

441. GDP-L-fucose:beta-D-galactosyl-N-acetyl-D-glucosaminyl-R (rxn03132), EC 2.4.1.65
   GDP-L-fucose + 1,3-beta-D-Galactosyl-N-acetyl-D-glucosaminyl-R <-> GDP + 1,3-beta-D-Galactosyl-(alpha-1,4-L-fucosyl)-N-acetyl-D-glucosaminyl- R  (cytosol)

442. GDP-L-fucose:1,4-beta-D-galactosyl-N-acetyl-D-glucosaminyl-R (rxn06400), EC 2.4.1.152
   GDP-L-fucose + 1,4-beta-Galactosyl-N-acetyl-D-glucosaminyl-R <-> GDP + 1,4-beta-D-Galactosyl-(alpha-1,3-L-fucosyl)-N-acetyl-D-glucosaminyl- R  (cytosol)

443. GDP-L-fucose:beta-D-galactosyl-R 2-fucosyltransferase (rxn06581), EC 2.4.1.69
   GDP-L-fucose + beta-D-Galactosyl-R <-> GDP + alpha-L-Fucosyl-1,2-beta-D-galactosyl-R  (cytosol)

444. L-iditol:NAD+ 2-oxidoreductase (rxn04943), EC 1.1.1.14
   NADH + H+ + L-Sorbose -> NAD + L-Iditol  (cytosol)

445. CoA:NADP+ oxidoreductase (rxn04960), EC 1.8.1.14
   NADPH + H+ + CoA-disulfide -> NADP + 2 CoA  (cytosol)

446. 5'-ribonucleotide phosphohydrolase (rxn05050), EC 3.1.3.5
   H2O + 5'-Ribonucleotide -> Phosphate + H+ + Ribonucleoside  (cytosol)

447. D-glucitol:NADP+ oxidoreductase (rxn05085), EC 1.1.1.289
   NADPH + H+ + L-Sorbose -> NADP + Sorbitol  (cytosol)

448. S-prenyl-L-cysteine:oxygen oxidoreductase (rxn05089), EC 1.8.3.5
   H2O + O2 + Prenyl-L-cysteine -> H2O2 + L-Cysteine + Prenal  (cytosol)

449. Chloride:hydrogen-peroxide oxidoreductase (rxn05762), EC 1.11.1.10
   H2O2 + 2 Cl- + 2 RH <-> 2 H2O + 2 RCl  (cytosol)

450. Dinucleotide nucleotidohydrolase (rxn05763), EC 3.6.1.9
   H2O + Dinucleotide -> 2 Mononucleotide  (cytosol)

451. Ferrocytochrome c2:oxygen oxidoreductase (rxn05771), EC 1.7.2.1
   O2 + 4 Ferrocytochrome c2 -> 2 H2O + 4 Ferricytochrome c2  (cytosol)

452. rxn05778, EC 1.4.1.1, 1.4.1.2, 1.4.1.3, 1.4.1.4, 1.4.1.5, 1.4.1.7, 1.4.1.8, 1.4.1.9, 1.4.1.10, 1.4.1.12, 1.4.1.15, 1.4.1.19, 1.4.1.20
   NADH + NH3 + 2-Oxo acid -> H2O + NAD + alpha-Amino acid  (cytosol)

453. rxn05779, EC 1.4.1.1, 1.4.1.2, 1.4.1.3, 1.4.1.4, 1.4.1.5, 1.4.1.7, 1.4.1.8, 1.4.1.9, 1.4.1.10, 1.4.1.12, 1.4.1.15, 1.4.1.19, 1.4.1.20
   NADPH + NH3 + 2-Oxo acid -> H2O + NADP + alpha-Amino acid  (cytosol)

454. Aldehyde:NAD+ oxidoreductase (rxn05853), EC 1.2.1.3
   H2O + NAD + RCHO -> NADH + Carboxylic acid + 2 H+  (cytosol)

455. 3-Acylpyruvate acylhydrolase (rxn05856), EC 3.7.1.5
   H2O + 3-Acylpyruvate -> Pyruvate + Carboxylic acid + H+  (cytosol)

456. Secondary_alcohol:NAD+ oxidoreductase (rxn05872), EC 1.1.1.1
   NADH + H+ + Ketone -> NAD + Secondary alcohol  (cytosol)

457. primary_alcohol:NADP+ oxidoreductase (rxn05873), EC 1.1.1.2, 1.1.1.71
   NADPH + H+ + RCHO -> NADP + 1-Alcohol  (cytosol)

458. Orthophosphoric-monoester phosphohydrolase (alkaline optimum) (rxn05874), EC 3.1.3.1, 3.1.3.2
   H2O + Phosphate monoester -> Phosphate + Alcohol + H+  (cytosol)

459. Carboxylic-ester hydrolase (rxn05878), EC 3.1.1.1
   H2O + Carboxylic ester -> Carboxylic acid + Alcohol + H+  (cytosol)

460. Dethiobiotin:sulfur sulfurtransferase (rxn05927), EC 2.8.1.6
   2 S-Adenosyl-L-methionine + S + Dethiobiotin -> 2 L-Methionine + BIOT + 2 5'-Deoxyadenosine  (cytosol)

461. L-Histidinal:NAD+ oxidoreductase (rxn05934), EC 1.1.1.23
   2 NADH + H+ + L-Histidine -> H2O + 2 NAD + L-Histidinal  (cytosol)

462. 2-Lysophosphatidylcholine acylhydrolase (rxn05962), EC 3.1.1.5
   2 H2O + Lecithin -> 2 Carboxylic acid + 2 H+ + Glycerophosphocholine  (cytosol)

463. triacylglycerol acylhydrolase (rxn05990), EC 3.1.1.3, 3.1.1.34, 3.1.1.79
   H2O + Triglyceride -> Carboxylic acid + H+ + 1,2-Diacyl-sn-glycerol  (cytosol)

464. 1,2-Diacyl-sn-glycerol acylhydrolase (rxn06218), EC 3.1.1.3
   H2O + 1,2-Diacyl-sn-glycerol -> Carboxylic acid + H+ + 2-Glyceride  (cytosol)

465. 1-Phosphatidyl-D-myo-inositol inositolphosphohydrolase (rxn06368), EC 4.6.1.13
   1-Phosphatidyl-myo-inositol <-> D-myo-Inositol 1,2-cyclic phosphate + 1,2-Diacyl-sn-glycerol  (cytosol)

466. acyl-[acyl-carrier-protein]:NAD+ oxidoreductase (rxn05994), EC 1.3.1.9
   NADH + H+ + trans-2,3-Dehydroacyl-[acyl-carrier protein] -> NAD + Acyl-[acyl-carrier protein]  (cytosol)

467. Acyl-[acyl-carrier protein]:NADP+ oxidoreductase (A-specific) (rxn05995), EC 1.3.1.10, 1.3.1.39
   NADPH + H+ + trans-2,3-Dehydroacyl-[acyl-carrier protein] -> NADP + Acyl-[acyl-carrier protein]  (cytosol)

468. NADH:ubiquinone oxidoreductase (rxn06108), EC 1.6.5.3
   NADH + H+ + Q -> NAD + QH2  (cytosol)

469. Haloacetate halidohydrolase (rxn06154), EC 3.8.1.3
   H2O + Haloacetate <-> H+ + Glycolate + Halide  (cytosol)

470. (S)-2-haloacid halidohydrolase (rxn06500), EC 3.8.1.2, 3.8.1.10
   H2O + (S)-2-Haloacid <-> 2 H+ + Halide + (R)-2-Hydroxyacid  (cytosol)

471. Protein glutamine amidohydrolase (rxn06194), EC 3.5.1.44
   H2O + Protein glutamine -> NH3 + Protein glutamate  (cytosol)

472. ATP:protein-L-histidine N(pi)-phosphotransferase (rxn06197), EC 2.7.13.1
   ADP + H+ + Protein N-pros-phosphohistidine -> ATP + Protein histidine  (cytosol)

473. UDP-N-acetyl-D-glucosamine:phosphatidylinositol (rxn06209), EC 2.4.1.198
   UDP-N-acetylglucosamine + 1-Phosphatidyl-myo-inositol <-> UDP + N-Acetyl-D-glucosaminylphosphatidylinositol  (cytosol)

474. Hydorogen-peroxide:hydrogen-peroxide oxidoreductase (rxn06212), EC 1.11.1.6
   2 O2 + 2 3-Hydroxyanthranilate -> 2 H2O2 + 2 H+ + Cinnavalininate  (cytosol)

475. N-Acyl-D-glucosamine 6-phosphate 2-epimerase (rxn06240), EC 5.1.3.9
   N-Acyl-D-mannosamine 6-phosphate <-> N-Acyl-D-glucosamine 6-phosphate  (cytosol)

476. UDPgalactose:beta-D-galactosyl-1,4-N-acetyl-D-glucosaminide (rxn06244), EC 2.4.1.87
   UDP-galactose + beta-D-Galactosyl-1,4-N-acetyl-D-glucosaminyl-R <-> UDP + alpha-D-Galactosyl-1,3-beta-D-galactosyl-1,4-N-acetyl-D- glucosaminyl-R  (cytosol)

477. rxn06285, EC 2.1.1.72
   S-Adenosyl-L-methionine + DNA adenine -> S-Adenosyl-homocysteine + H+ + DNA 6-methylaminopurine  (cytosol)

478. tRNA-uridine uracilmutase (rxn06298), EC 5.4.99.12
   tRNA uridine -> tRNA pseudouridine  (cytosol)

479. alpha-L-fucoside fucohydrolase (rxn06328), EC 3.2.1.51
   H2O + alpha-L-Fucoside -> Alcohol + L-Fucose  (cytosol)

480. 11beta-Hydroxysteroid:NADP+ 11-oxidoreductase (rxn06341), EC 1.1.1.146
   NADPH + H+ + 11-Oxosteroid -> NADP + 11beta-Hydroxysteroid  (cytosol)

481. (3R)-3-Hydroxyacyl-CoA hydro-lyase (rxn06347), EC 4.2.1.17
   (R)-3-Hydroxyacyl-CoA <-> H2O + cis-2,3-Dehydroacyl-CoA  (cytosol)

482. ADP-D-ribosyl-[dinitrogen reductase] ADPribosylhydrolase (rxn06381), EC 3.2.2.24
   H2O + ADP-D-ribosyl-[dinitrogen reductase] <-> ADP-D-ribose + [Dinitrogen reductase]  (cytosol)

483. rxn06394, EC 3.2.1.18
   H2O + GM3 -> Neu5Ac + LacCer  (cytosol)

484. Hydrogen selenide:NADP+ oxidoreductase (rxn06418), EC 1.8.1.2
   3 NADP + 9 H+ + Selenite -> 3 H2O + 3 NADPH + Selenide  (cytosol)

485. Diphthine:ammonia ligase (ADP-forming) (rxn06425), EC 6.3.2.22
   ATP + NH3 + Diphthine -> ADP + Phosphate + H+ + Diphthamide  (cytosol)

486. tRNA-guanine:queuine tRNA-ribosyltransferase (rxn06485), EC 2.4.2.29
   Base Q + tRNA guanine -> H+ + Guanine + tRNA queuine  (cytosol)

487. Monoamide of a dicarboxylic acid amidohydrolase (rxn06489), EC 3.5.1.3
   H2O + Monoamide of a dicarboxylic acid -> NH3 + Dicarboxylate  (cytosol)

488. Monocarboxylic acid amide amidohydrolase (rxn06522), EC 3.5.1.4
   H2O + Monocarboxylic acid amide -> NH3 + Carboxylic acid  (cytosol)

489. NADH:protein-disulfide oxidoreductase (rxn06525), EC 1.8.1.8
   NAD + Protein dithiol -> NADH + H+ + Protein disulfide  (cytosol)

490. NADPH:protein-disulfide oxidoreductase (rxn06526), EC 1.8.1.8
   NADP + Protein dithiol <-> NADPH + H+ + Protein disulfide  (cytosol)

491. UDPglucose:poly(glycerol-phosphate) alpha-D-glucosyltransferase (rxn06565), EC 2.4.1.52
   UDP-glucose + (Glycerophosphate)n <-> UDP + alpha-D-Glucosylpoly(glycerol phosphate)  (cytosol)

492. S-(2-Hydroxyacyl)glutathione hydrolase (rxn06584), EC 3.1.2.6
   H2O + S-(2-Hydroxyacyl)glutathione -> GSH + 2-Hydroxy carboxylate  (cytosol)

493. (5-Glutamyl)-peptide:amino-acid 5-glutamyltransferase (rxn06608), EC 2.3.2.2
   H+ + Amino acid + (5-L-Glutamyl)-peptide <-> Peptide + 5-L-Glutamyl amino acid  (cytosol)

494. (5-Glutamyl)-peptide:amino-acid 5-glutamyltransferase (rxn06817), EC 2.3.2.2
   H+ + Se-Methylselenocysteine + (5-L-Glutamyl)-peptide <-> 5-L-Glutamyl-Se-methylselenocysteine + Peptide  (cytosol)

495. Aminoacyl-tRNA aminoacylhydrolase (rxn06624), EC 3.1.1.29
   H2O + N-Substituted aminoacyl-tRNA -> H+ + tRNA + N-Substituted amino acid  (cytosol)

496. Digalactosyl-diacylglycerol galactohydrolase (rxn06701), EC 3.2.1.22
   H2O + DGDG -> Galactose + MGDG  (cytosol)

497. rxn06760, EC 3.2.1.18
   H2O + GD1a -> Neu5Ac + GM1  (cytosol)

498. D-Galactosyl-N-acetyl-D-galactosaminyl-(N-acetylneuraminyl)-D- (rxn06751), EC 3.2.1.23
   H2O + GM1 -> Galactose + GM2  (cytosol)

499. rxn06752, EC 3.2.1.18
   H2O + GM2 -> Neu5Ac + GA2  (cytosol)

500. Cyanoglycoside glucohydrolase (rxn06823), EC 3.2.1.21
   H2O + Cyanoglycoside -> D-Glucose + Cyanohydrin  (cytosol)

501. rxn06889, EC 1.1.1.1
   cis-3-Chloro-2-propene-1-ol -> 2 H+ + cis-3-Chloroallyl aldehyde  (cytosol)

502. rubredoxin:superoxide oxidoreductase (rxn06958), EC 1.15.1.2
   2 H+ + O2- + Reduced rubredoxin <-> H2O2 + Oxidized rubredoxin  (cytosol)

503. N-carbamoyl-L-amino acid amidohydrolase (rxn06968), EC 3.5.1.87
   H2O + H+ + N-Carbamoyl-L-amino acid <-> CO2 + NH3 + L-Amino acid  (cytosol)

504. rxn07056, EC 3.5.1.1, 3.5.1.2, 3.5.1.3, 3.5.1.4, 3.5.1.5, 3.5.1.6, 3.5.1.12, 3.5.1.19, 3.5.1.20, 3.5.1.29, 3.5.1.30, 3.5.1.35, 3.5.1.38, 3.5.1.42, 3.5.1.43, 3.5.1.44
   H2O + Amide -> NH3 + Carboxylic acid  (cytosol)

505. rxn07059, EC 3.5.3.5, 3.5.3.6, 3.5.3.9, 3.5.3.12, 3.5.3.13
   NH3 + Amide -> H2O + H+ + Amidines  (cytosol)

506. alpha-D-glucuronate:N-acetyl-beta-D-galactosaminyl-(1->4)-beta-D- (rxn07241), EC 2.4.1.226
   UDPglucuronate + N-Acetyl-beta-D-galactosaminyl-(1->4)-beta-D- glucuronosylproteoglycan <-> UDP + beta-D-Glucuronosyl-(1->3)-N-acetyl-beta-D-galactosaminyl-(1->4)- beta-D-glucuronosylproteoglycan  (cytosol)

507. NADH:quinone oxidoreductase (rxn07251), EC 1.6.5.2
   NADH + H+ + Chinone -> NAD + Quinol  (cytosol)

508. myo-inositol-hexakisphosphate 5-phosphohydrolase (rxn07414), EC 3.1.3.62, 3.1.3.72
   H2O + Phytate -> Phosphate + H+ + myo-Inositol 1,2,3,4,6-pentakisphosphate  (cytosol)

509. myo-inositol-hexakisphosphate 5-phosphohydrolase (rxn07415), EC 3.1.3.62
   H2O + Phytate -> Phosphate + H+ + myo-Inositol pentakisphosphate  (cytosol)

510. FAD AMP-lyase (cyclic-FMN-forming) (rxn07452), EC 4.6.1.15
   AMP + Riboflavin cyclic-4',5'-phosphate -> FAD  (cytosol)

511. rxn07846, EC 4.6.1.-
   2 GTP <-> 2 PPi + cdiGMP  (cytosol)

512. 3-oxoacyl-[acyl-carrier-protein] reductase (n-C4:0) (rxn07994), EC 1.1.1.100
   NADPH + H+ + Acetoacetyl-ACP -> NADP + (R)-3-Hydroxyacyl-[acyl-carrier protein]  (cytosol)

513. 3-oxoacyl-[acyl-carrier-protein] synthase (n-C12:1) (rxn07997), EC 2.3.1.41
   H+ + Malonyl-acyl-carrierprotein- + cis-dec-3-enoyl-[acyl-carrier protein] -> CO2 + ACP + 3-oxo-cis-dodec-5-enoyl-[acyl-carrier protein]  (cytosol)

514. 3-oxoacyl-[acyl-carrier-protein] reductase (n-C12:1) (rxn07987), EC 1.1.1.100
   NADPH + H+ + 3-oxo-cis-dodec-5-enoyl-[acyl-carrier protein] -> NADP + (R)-3-hydroxy-cis-dodec-5-enoyl-[acyl-carrier protein]  (cytosol)

515. Arbutin 6-phosphate glucohydrolase (rxn08025), EC 3.2.1.86
   H2O + Arbutin-6P -> D-glucose-6-phosphate + Quinol  (cytosol)

516. allantoate amidohydrolase (rxn08114), EC 3.5.3.9
   2 H2O + 2 H+ + Allantoate -> CO2 + 2 NH3 + Ureidoglycolate  (cytosol)

517. Biotin synthase (rxn08180), EC 2.8.1.6
   S-Adenosyl-L-methionine + S + Dethiobiotin -> L-Methionine + H+ + BIOT + 5'-Deoxyadenosine  (cytosol)

518. diacylglycerol kinase (n-C12:0) (rxn08294), EC 2.7.1.107
   ATP + 1,2-Diacyl-sn-glycerol didodecanoyl -> ADP + 1,2-didodecanoyl-sn-glycerol 3-phosphate  (cytosol)

519. diacylglycerol kinase (n-C14:0) (rxn08295), EC 2.7.1.107
   ATP + 1,2-Diacyl-sn-glycerol ditetradecanoyl -> ADP + 1,2-ditetradecanoyl-sn-glycerol 3-phosphate  (cytosol)

520. diacylglycerol kinase (n-C14:1) (rxn08296), EC 2.7.1.107
   ATP + 1,2-Diacyl-sn-glycerol ditetradec-7-enoyl -> ADP + 1,2-ditetradec-7-enoyl-sn-glycerol 3-phosphate  (cytosol)

521. diacylglycerol kinase (n-C16:0) (rxn08297), EC 2.7.1.107
   ATP + 1,2-Diacyl-sn-glycerol dihexadecanoyl -> ADP + 1,2-dihexadecanoyl-sn-glycerol 3-phosphate  (cytosol)

522. diacylglycerol kinase (n-C16:1) (rxn08298), EC 2.7.1.107
   ATP + 1,2-Diacyl-sn-glycerol dihexadec-9-enoyl -> ADP + 1,2-dihexadec-9-enoyl-sn-glycerol 3-phosphate  (cytosol)

523. diacylglycerol kinase (n-C18:0) (rxn08299), EC 2.7.1.107
   ATP + 1,2-Diacyl-sn-glycerol dioctadecanoyl -> ADP + 1,2-dioctadecanoyl-sn-glycerol 3-phosphate  (cytosol)

524. diacylglycerol kinase (n-C18:1) (rxn08300), EC 2.7.1.107
   ATP + 1,2-Diacyl-sn-glycerol dioctadec-11-enoyl -> ADP + 1,2-dioctadec-11-enoyl-sn-glycerol 3-phosphate  (cytosol)

525. enoyl-[acyl-carrier-protein] reductase (NADH) (n-C12:1) (rxn08386), EC 1.3.1.9
   NADH + H+ + trans-3-cis-5-dodecenoyl-[acyl-carrier protein] -> NAD + cis-dodec-5-enoyl-[acyl-carrier protein]  (cytosol)

526. 3-oxoacyl-[acyl-carrier-protein] synthase (n-C14:1) (rxn07998), EC 2.3.1.41
   H+ + Malonyl-acyl-carrierprotein- + cis-dodec-5-enoyl-[acyl-carrier protein] -> CO2 + ACP + 3-oxo-cis-myristol-7-eoyl-[acyl-carrier protein]  (cytosol)